One subsystem of S44_minglc_871_04-11-2021 (andreas-wagner-uzh/community-assembly-2022), a genome-scale metabolic model of an organism or community that the file does not name: 7 reactions.
The model file names no subsystems; reactions are grouped by the subsystem or pathway that their identifiers have in BiGG, VMH, KEGG or MetaCyc, so a group may be only a fragment of its pathway.

1. 2,5-dioxopentanoate:NADP+ 5-oxidoreductase
   H2O + NADP + 2,5-Dioxopentanoate <-> NADPH + 2-Oxoglutarate + H+  (cytosol)

2. L-Gulonate:NADP+ 6-oxidoreductase
   NADP + Gulonate <-> NADPH + H+ + glcur  (cytosol)

3. D-arabinitol:NAD+ 2-oxidoreductase (D-ribulose-forming)
   NAD + D-Lyxitol <-> NADH + H+ + D-Ribulose  (cytosol)

4. 3-Dehydro-L-gulonate:NAD+ 2-oxidoreductase
   NAD + 3dhguln <-> NADH + H+ + 23doguln  (cytosol)

5. D-Xylonate hydro-lyase
   D-Xylonate <-> H2O + 2-Dehydro-3-deoxy-L-pentonate  (cytosol)

6. 2-Dehydro-3-deoxy-D-pentanoate glycoaldehyde-lyase
   2-Dehydro-3-deoxy-L-pentonate <-> Pyruvate + gcald  (cytosol)

7. rxn07491
   NADP + galctn-L <-> NADPH + H+ + galur  (cytosol)

Subsystem: Pentose and glucuronate interconversions